# Biosynthesis of unsaturated fatty acids - Cronobacter sakazakii ATCC BAA-894
KEGG pathway esa01040
Organism: Cronobacter sakazakii ATCC BAA-894 (Prokaryotes > Bacteria > Enterobacteria > Cronobacter)
Genes are placed on KEGG's reference pathway by orthology. The organism may not use every step.
Class: Metabolism > Lipid metabolism

Reactions:
* Palmitoyl-CoA => Hexadecanoic acid. Palmitoyl-CoA + H2O <=> CoA + Hexadecanoic acid (R01274, EC 3.1.2.2, 3.1.2.20, 3.1.2.-). Catalysed by acyl-CoA thioesterase I: ESA_02772; acyl-CoA thioesterase II: ESA_02841; acyl-CoA thioesterase: ESA_01551.
